One subsystem of Path2Models BMID000000140909, a genome-scale metabolic model of Pseudomonas aeruginosa (strain ATCC 15692 / PAO1 / 1C / PRS 101 / LMG 12228): 4 reactions and 12 genes.
The model assigns no subsystems; reactions are grouped by the KEGG pathway of their KEGG reaction, so a group may be only a fragment of its pathway. Arrows are two-way because the pipeline did not curate directions.

reaction | equation | compartment | EC | gene rule | PMID
(R)-3-Hydroxybutanoate:NAD+ oxidoreductase | (R)-3-hydroxybutanoate + NAD(+) <=> H(+) + NADH(2-) + acetoacetate | intracellular | 1.1.1.30 | bdhA [PA2003] or MetaCyc_GCXG_2216_MONOMER | -
(S)-3-hydroxy-3-methylglutaryl-CoA acetoacetate-lyase (acetyl-CoA-forming) | acetoacetate + acetyl-CoA(4-) <=> (3S)-3-hydroxy-3-methylglutaryl-CoA(5-) | intracellular | 4.1.3.4 | liuE [PA2011] or MetaCyc_GCXG_2224_MONOMER | -
succinyl-CoA:acetoacetate CoA-transferase | acetoacetate + succinyl-CoA(5-) <=> acetoacetyl-CoA(4-) + succinate(2-) | intracellular | 2.8.3.5 | dhcA [PA1999] or dhcB [PA2000] | -
Acetyl-CoA:acetyl-CoA C-acetyltransferase | CoA + acetoacetyl-CoA(4-) <=> 2 acetyl-CoA(4-) | intracellular | 2.3.1.16, 2.3.1.9 | PA1736 or atoB [PA2001] or PA2553 or PA3589 or PA3925 or PA4785 | -

Subsystem: Synthesis and degradation of ketone bodies